Organism: Rattus norvegicus
Category: Metabolic

Description:
A triglyceride (TG, triacylglycerol, TAG, or triacylglyceride) is an ester derived from glycerol and three fatty acids. Triglycerides are the main constituents of body fat in humans and other animals, as well as vegetable fat. They are also present in the blood to enable the bidirectional transference of adipose fat and blood glucose from the liver, and are a major component of human skin oils (Wikipedia). De novo biosynthesis of triglycerides is also known as the phosphatidic acid pathway, and it is mainly associated with the liver and adipose tissue. All membrane-localized enzymes are coloured dark green in the image. First, dihydroxyacetone phosphate (or glycerone phosphate) from glycolysis is used by the cytosolic enzyme glycerol-3-phosphate dehydrogenase [NAD(+)] to synthesize sn-glycerol 3-phosphate. Second, the mitochondrial outer membrane enzyme glycerol-3-phosphate acyltransferase esterifies an acyl-group to the sn-1 position of sn-glycerol 3-phosphate to form 1-acyl-sn-glycerol 3-phosphate (lysophosphatidic acid or LPA). The next three steps are localized to the endoplasmic reticulum membrane. The enzyme 1-acyl-sn-glycerol-3-phosphate acyltransferase converts LPA into phosphatidic acid (1,2-diacyl-sn-glycerol 3-phosphate) by esterifying an acyl-group to the sn-2 position of the glycerol backbone. Next, magnesium-dependent phosphatidate phosphatase catalyzes the conversion of phosphatidic acid into diacylglycerol. Last, the enzyme diacylglycerol O-acyltransferase synthesizes triacylglycerol from diacylglycerol and a fatty acyl-CoA.

Steps:
1. NADH + Dihydroxyacetone phosphate + Hydrogen Ion => NAD + Glycerol 3-phosphate; catalysed by Glycerol-3-phosphate dehydrogenase [NAD(+)], cytoplasmic (Gpd1l)
2. Anteisopentacosanoyl-CoA + Glycerol 3-phosphate => Coenzyme A + LPA(a-25:0/0:0); catalysed by Glycerol-3-phosphate acyltransferase 2, mitochondrial (Gpat2)
3. Transport: LPA(a-25:0/0:0) [Mitochondrial Outer Membrane] => LPA(a-25:0/0:0) [Endoplasmic Reticulum Membrane]
4. LPA(a-25:0/0:0) + Stearoyl-CoA => Coenzyme A + PA(a-25:0/18:0); catalysed by 1-acylglycerol-3-phosphate O-acyltransferase 1
5. Water + PA(a-25:0/18:0) => DG(a-25:0/18:0/0:0) + Phosphate; catalysed by Lipin 2
6. DG(a-25:0/18:0/0:0) + Stearoyl-CoA => Coenzyme A + TG(a-25:0/18:0/18:0); catalysed by Diacylglycerol O-acyltransferase (Dgat1)

Linked pathways:
Glycolysis via Dihydroxyacetone phosphate

Proteins:
Glycerol-3-phosphate dehydrogenase [NAD(+)] (Gpd1l, D3ZAP9); Glycerol-3-phosphate acyltransferase 2, mitochondrial (Gpat2, D3ZI76); 1-acylglycerol-3-phosphate O-acyltransferase 1; Lipin 2; Diacylglycerol O-acyltransferase 1 (Dgat1, Q9ERM3)

Metabolites:
Anteisopentacosanoyl-CoA; Coenzyme A; DG(a-25:0/18:0/0:0); Dihydroxyacetone phosphate; Glycerol 3-phosphate; Hydrogen Ion; LPA(a-25:0/0:0); NAD; NADH; PA(a-25:0/18:0); Phosphate; Stearoyl-CoA; TG(a-25:0/18:0/18:0); Water

Pathway: De Novo Triacylglycerol Biosynthesis TG(a-25:0/18:0/18:0) (SMP0107077, PW108118)